A KEGG organism pathway
Organism: Methylibium sp. Pch-M (Prokaryotes > Bacteria > Betaproteobacteria > Methylibium)
Projected from a reference pathway through KEGG orthologs, so not all of it need apply to this organism.
Only part of this genome's gene assignments is listed here. (part 2 of 2)

[Further reactions]
- Glycolate <=> Glyoxylate. Glycolate + Acceptor <=> Glyoxylate + Reduced acceptor (R00476, EC 1.1.99.14). Catalysed by glycolate dehydrogenase FAD-linked subunit: C1M51_04455, C1M51_08070; glycolate dehydrogenase FAD-binding subunit: C1M51_04450, C1M51_08075; glycolate dehydrogenase iron-sulfur subunit: C1M51_04445, C1M51_08080.
- Glycolate <=> Glyoxylate. Glycolate + NAD+ <=> Glyoxylate + NADH + H+ (R00717, EC 1.1.1.29). Catalysed by glycerate dehydrogenase: C1M51_05925.
- Fumarate + Acetoacetate <=> 4-Fumarylacetoacetate. Acetoacetate + Fumarate <=> 4-Fumarylacetoacetate + H2O (R01364, EC 3.7.1.2). Catalysed by fumarylacetoacetate (FAA) hydrolase: C1M51_08045.
- (S)-Malate <=> Glyoxylate. (S)-Malate + CoA <=> Acetyl-CoA + H2O + Glyoxylate (R00472, EC 2.3.3.9). Catalysed by malate synthase: C1M51_09980.
- Pyruvate <=> Phosphoenolpyruvate. ATP + Pyruvate <=> ADP + Phosphoenolpyruvate (R00200, EC 2.7.1.40). Catalysed by pyruvate kinase: pyk (C1M51_10640).
- Pyruvate <=> Acetyl-CoA. Pyruvate + CoA + NAD+ <=> Acetyl-CoA + CO2 + NADH + H+ (R00209, EC 1.2.1.104). Catalysed by pyruvate dehydrogenase E1 component: C1M51_13525, aceE (C1M51_17060); dihydrolipoyl dehydrogenase: C1M51_16200, lpdA (C1M51_17070), lpdA (C1M51_17555); pyruvate dehydrogenase E2 component (dihydrolipoyllysine-residue acetyltransferase): C1M51_00220, aceF (C1M51_17065).
- Pyruvate + Succinate semialdehyde <=> 2,4-Dihydroxyhept-2-enedioate. Succinate semialdehyde + Pyruvate <=> 2,4-Dihydroxyhept-2-enedioate (R01647, EC 4.1.2.52). Catalysed by 4-hydroxy-2-oxoheptanedioate aldolase: C1M51_04380.
- Succinate semialdehyde <=> Succinate. Succinate semialdehyde + NAD+ + H2O <=> Succinate + NADH + H+ (R00713, EC 1.2.1.16). Catalysed by succinate-semialdehyde dehydrogenase / glutarate-semialdehyde dehydrogenase: C1M51_15670.
- Succinate semialdehyde <=> Succinate. Succinate semialdehyde + NADP+ + H2O <=> Succinate + NADPH + H+ (R00714, EC 1.2.1.16, 1.2.1.79). Catalysed by succinate-semialdehyde dehydrogenase / glutarate-semialdehyde dehydrogenase: C1M51_15670.
- (S)-3-Hydroxybutanoyl-CoA <=> Acetoacetyl-CoA. (S)-3-Hydroxybutanoyl-CoA + NADP+ <=> Acetoacetyl-CoA + NADPH + H+ (R01976, EC 1.1.1.157). Catalysed by 3-hydroxybutyryl-CoA dehydrogenase: C1M51_13600, C1M51_13700.
- Oxaloacetate <=> Phosphoenolpyruvate. GTP + Oxaloacetate <=> GDP + Phosphoenolpyruvate + CO2 (R00431, EC 4.1.1.32). Catalysed by phosphoenolpyruvate carboxykinase (GTP): C1M51_08410.
- Oxaloacetate <=> Phosphoenolpyruvate. ITP + Oxaloacetate <=> IDP + Phosphoenolpyruvate + CO2 (R00726, EC 4.1.1.32). Catalysed by phosphoenolpyruvate carboxykinase (GTP): C1M51_08410.
- L-Glutamate <=> L-Glutamine. 2 L-Glutamate + NADP+ <=> L-Glutamine + 2-Oxoglutarate + NADPH + H+ (R00114, EC 1.4.1.13). Catalysed by glutamate synthase (NADPH) large chain: C1M51_05130; glutamate synthase (NADPH) small chain: gltD.
- L-Glutamate <=> 2-Oxoglutarate. L-Glutamate + NAD+ + H2O <=> 2-Oxoglutarate + Ammonia + NADH + H+ (R00243, EC 1.4.1.3). Catalysed by glutamate dehydrogenase (NAD(P)+): C1M51_08605.
- 2-Oxoglutarate <=> Succinyl-CoA. 2-Oxoglutarate + CoA + NAD+ <=> Succinyl-CoA + CO2 + NADH + H+ (R08549, EC 1.2.1.105). Catalysed by 2-oxoglutarate dehydrogenase E1 component: sucA (C1M51_17540); dihydrolipoyl dehydrogenase: C1M51_16200, lpdA; 2-oxoglutarate dehydrogenase E2 component (dihydrolipoamide succinyltransferase): C1M51_17545.
- 4-Aminobutanoate <=> Succinate semialdehyde. 4-Aminobutanoate + 2-Oxoglutarate <=> Succinate semialdehyde + L-Glutamate (R01648, EC 2.6.1.19). Catalysed by 4-aminobutyrate aminotransferase: gabT (C1M51_18065).
- 4-Aminobutanoate <=> Succinate semialdehyde. 4-Aminobutanoate + Pyruvate <=> Succinate semialdehyde + L-Alanine (R10178, EC 2.6.1.96). Catalysed by 4-aminobutyrate---pyruvate transaminase: C1M51_11040.
- L-Glutamate <=> L-Glutamyl-tRNA(Glu). tRNA(Glu) + L-Glutamate + ATP <=> L-Glutamyl-tRNA(Glu) + Diphosphate + AMP (R05578, EC 6.1.1.17). Catalysed by glutamyl-tRNA synthetase: C1M51_16935.
- L-Glutamyl-tRNA(Glu) <=> (S)-4-Amino-5-oxopentanoate. L-Glutamyl-tRNA(Glu) + NADPH + H+ <=> (S)-4-Amino-5-oxopentanoate + tRNA(Glu) + NADP+ (R04109, EC 1.2.1.70). Catalysed by glutamyl-tRNA reductase: C1M51_11790.
- (S)-4-Amino-5-oxopentanoate <=> 5-Aminolevulinate. 5-Aminolevulinate <=> (S)-4-Amino-5-oxopentanoate (R02272, EC 5.4.3.8). Catalysed by glutamate-1-semialdehyde 2,1-aminomutase: hemL (C1M51_05585).
- 5-Aminolevulinate <=> Porphobilinogen. 2 5-Aminolevulinate <=> Porphobilinogen + 2 H2O (R00036, EC 4.2.1.24). Catalysed by porphobilinogen synthase: C1M51_10720.
- Porphobilinogen <=> Hydroxymethylbilane. 4 Porphobilinogen + H2O <=> Hydroxymethylbilane + 4 Ammonia (R00084, EC 2.5.1.61). Catalysed by hydroxymethylbilane synthase: C1M51_04610.
- Hydroxymethylbilane <=> Uroporphyrinogen III. Hydroxymethylbilane <=> Uroporphyrinogen III + H2O (R03165, EC 4.2.1.75). Catalysed by uroporphyrinogen-III synthase: C1M51_04605.
- Uroporphyrinogen III <=> Precorrin 2. 2 S-Adenosyl-L-methionine + Uroporphyrinogen III <=> 2 S-Adenosyl-L-homocysteine + Precorrin 2 (R03194, EC 2.1.1.107). Catalysed by uroporphyrin-III C-methyltransferase: cobA (C1M51_00720), cobA (C1M51_15655); uroporphyrin-III C-methyltransferase: C1M51_04600.
- Isocitrate <=> Glyoxylate. Isocitrate <=> Succinate + Glyoxylate (R00479, EC 4.1.3.1). Catalysed by isocitrate/methylisocitrate lyase: C1M51_18170.
- 3-Phospho-D-glycerate <=> 3-Phosphonooxypyruvate. 3-Phospho-D-glycerate + NAD+ <=> 3-Phosphonooxypyruvate + NADH + H+ (R01513, EC 1.1.1.95). Catalysed by D-3-phosphoglycerate dehydrogenase / 2-oxoglutarate reductase: C1M51_02475, C1M51_18465.
- D-Fructose 6-phosphate <=> D-Fructose 1,6-bisphosphate. Diphosphate + D-Fructose 6-phosphate <=> Orthophosphate + D-Fructose 1,6-bisphosphate (R00764, EC 2.7.1.90). Catalysed by ATP-dependent phosphofructokinase / diphosphate-dependent phosphofructokinase: C1M51_03415.
- D-Ribose 5-phosphate <=> 5-Phospho-alpha-D-ribose 1-diphosphate. ATP + D-Ribose 5-phosphate <=> AMP + 5-Phospho-alpha-D-ribose 1-diphosphate (R01049, EC 2.7.6.1). Catalysed by ribose-phosphate pyrophosphokinase: C1M51_05765.
- D-Lysine <=> 6-Amino-2-oxohexanoate. D-Lysine + 2-Oxo acid <=> 6-Amino-2-oxohexanoate + D-Amino acid (R02851, EC 2.6.1.21). Catalysed by D-alanine transaminase: C1M51_10750.
- Delta1-Piperideine-2-carboxylate <=> L-Pipecolate. L-Pipecolate + NAD+ <=> Delta1-Piperideine-2-carboxylate + NADH + H+ (R02201, EC 1.5.1.1). Catalysed by 1-piperideine-2-carboxylate/1-pyrroline-2-carboxylate reductase [NAD(P)H]: C1M51_00665.
- L-Serine <=> O-Acetyl-L-serine. L-Serine + Acetyl-CoA <=> O-Acetyl-L-serine + CoA (R00586, EC 2.3.1.30). Catalysed by serine O-acetyltransferase: cysE (C1M51_03945).
- Hydrogen sulfide + O-Acetyl-L-serine <=> Acetate + L-Cysteine. O-Acetyl-L-serine + Hydrogen sulfide <=> L-Cysteine + Acetate (R00897, EC 2.5.1.47). Catalysed by cysteine synthase: cysK (C1M51_11390).
- L-Serine <=> 5,10-Methylenetetrahydromethanopterin. L-Serine + 5,6,7,8-Tetrahydromethanopterin <=> 5,10-Methylenetetrahydromethanopterin + Glycine + H2O (R09099, EC 2.1.2.1). Catalysed by glycine hydroxymethyltransferase: glyA.
- 5,10-Methylenetetrahydromethanopterin <=> 5,10-Methenyltetrahydromethanopterin. 5,10-Methylenetetrahydromethanopterin + NADP+ <=> 5,10-Methenyltetrahydromethanopterin + NADPH (R08059, EC 1.5.1.-). Catalysed by methylenetetrahydrofolate/methylenetetrahydromethanopterin dehydrogenase (NADP+): C1M51_05920.
- 2-Phospho-D-glycerate <=> 3-Phospho-D-glycerate (R01518, EC 5.4.2.11). Catalysed by 2,3-bisphosphoglycerate-dependent phosphoglycerate mutase: C1M51_12675; 2,3-bisphosphoglycerate-dependent phosphoglycerate mutase: C1M51_10870.
- alpha-D-Glucose 6-phosphate <=> beta-D-Fructose 6-phosphate (R02740, EC 5.3.1.9). Catalysed by glucose-6-phosphate isomerase: C1M51_05085.
- Homogentisate <=> 4-Maleylacetoacetate. Homogentisate + Oxygen <=> 4-Maleylacetoacetate (R02519, EC 1.13.11.5). Catalysed by homogentisate 1,2-dioxygenase: C1M51_13565.
- 4-Maleylacetoacetate <=> 4-Fumarylacetoacetate (R03181, EC 5.2.1.2). Catalysed by maleylacetoacetate isomerase: maiA (C1M51_18260).
- 3-Fumarylpyruvate <=> Fumarate + Pyruvate. 3-Fumarylpyruvate + H2O <=> Fumarate + Pyruvate (R01085, EC 3.7.1.20). Catalysed by fumarylpyruvate hydrolase: C1M51_18255.
- 4-Hydroxybenzoate <=> Phenol. 4-Hydroxybenzoate <=> Phenol + CO2 (R01238, EC 4.1.1.61). Catalysed by flavin prenyltransferase: C1M51_11765.
- Formate <=> CO2. Formate + NAD+ <=> H+ + CO2 + NADH (R00519, EC 1.17.1.9). Catalysed by formate dehydrogenase major subunit: C1M51_02300, C1M51_08435, C1M51_10905; formate dehydrogenase iron-sulfur subunit: C1M51_02295; formate dehydrogenase subunit delta: C1M51_08445; formate dehydrogenase subunit gamma: C1M51_02285; formate dehydrogenase beta subunit: C1M51_10910.
- 2,3-Dihydroxytoluene <=> 2-Hydroxy-6-keto-2,4-heptadienoate. 2,3-Dihydroxytoluene + Oxygen <=> 2-Hydroxy-6-keto-2,4-heptadienoate (R04089, EC 1.13.11.2). Catalysed by catechol 2,3-dioxygenase: C1M51_06310, C1M51_15420.
- Formylmethanofuran <=> Formate. Formylmethanofuran + H2O <=> Formate + Methanofuran (R08060, EC 1.2.7.12). Catalysed by formylmethanofuran dehydrogenase subunit A: C1M51_15020; formylmethanofuran dehydrogenase subunit B: C1M51_15025; formylmethanofuran dehydrogenase subunit C: C1M51_15010.
- Methylamine <=> Formaldehyde. Methylamine + H2O + 2 Amicyanin <=> Formaldehyde + Ammonia + 2 Reduced amicyanin + 2 H+ (R00606, EC 1.4.9.1). Catalysed by methylamine dehydrogenase light chain: C1M51_14875; methylamine dehydrogenase heavy chain: C1M51_14860.
- Formaldehyde <=> 5,10-Methylenetetrahydromethanopterin. 5,6,7,8-Tetrahydromethanopterin + Formaldehyde <=> 5,10-Methylenetetrahydromethanopterin + H2O (R08058, EC 4.2.1.147). Catalysed by 5,6,7,8-tetrahydromethanopterin hydro-lyase: fae (C1M51_15005), fae (C1M51_15080).
- Toluene <=> o-Cresol. Toluene + Oxygen + NADH + H+ <=> o-Cresol + NAD+ + H2O (R03560, EC 1.14.13.243). Catalysed by phenol/toluene 2-monooxygenase (NADH) P3/A3: C1M51_06260, C1M51_06285, C1M51_15445; phenol/toluene 2-monooxygenase (NADH) P1/A1: C1M51_06265, C1M51_06295, C1M51_15455; phenol/toluene 2-monooxygenase (NADH) P2/A2: C1M51_06290, C1M51_15450; phenol/toluene 2-monooxygenase (NADH) P4/A4: C1M51_06255, C1M51_06280, C1M51_15440; phenol/toluene 2-monooxygenase (NADH) P5/A5: C1M51_06275; phenol/toluene 2-monooxygenase (NADH) P0/A0: C1M51_06300, C1M51_15460.
- o-Cresol <=> 2,3-Dihydroxytoluene. o-Cresol + Oxygen + NADH + H+ <=> 2,3-Dihydroxytoluene + NAD+ + H2O (R03608, EC 1.14.13.243). Catalysed by phenol/toluene 2-monooxygenase (NADH) P3/A3: C1M51_06260, C1M51_06285, C1M51_15445; phenol/toluene 2-monooxygenase (NADH) P1/A1: C1M51_06265, C1M51_06295, C1M51_15455; phenol/toluene 2-monooxygenase (NADH) P2/A2: C1M51_06290, C1M51_15450; phenol/toluene 2-monooxygenase (NADH) P4/A4: C1M51_06255, C1M51_06280, C1M51_15440; phenol/toluene 2-monooxygenase (NADH) P5/A5: C1M51_06275; phenol/toluene 2-monooxygenase (NADH) P0/A0: C1M51_06300, C1M51_15460.
- Toluene <=> 3-Cresol. Toluene + Oxygen + NADPH + H+ <=> 3-Cresol + NADP+ + H2O (R03562, EC 1.14.13.-). Catalysed by toluene monooxygenase system protein A: C1M51_16275; toluene monooxygenase system protein B: C1M51_16280; toluene monooxygenase system protein D: C1M51_16290; toluene monooxygenase system protein E: C1M51_16295; toluene monooxygenase electron transfer component: C1M51_13805, C1M51_16300.
- Toluene <=> 4-Cresol. Toluene + NADH + H+ + Oxygen <=> 4-Cresol + NAD+ + H2O (R05666, EC 1.14.13.236). Catalysed by toluene monooxygenase system protein A: C1M51_16275; toluene monooxygenase system protein B: C1M51_16280; toluene monooxygenase system protein D: C1M51_16290; toluene monooxygenase system protein E: C1M51_16295; toluene monooxygenase electron transfer component: C1M51_13805, C1M51_16300.
- D-Gluconic acid <=> 2-Keto-D-gluconic acid. D-Gluconic acid + NADP+ <=> 2-Keto-D-gluconic acid + NADPH + H+ (R01739, EC 1.1.1.215). Catalysed by glyoxylate/hydroxypyruvate/2-ketogluconate reductase: C1M51_00655.
- L-Aspartate 4-semialdehyde <=> (2S,4S)-4-Hydroxy-2,3,4,5-tetrahydrodipicolinate. L-Aspartate 4-semialdehyde + Pyruvate <=> (2S,4S)-4-Hydroxy-2,3,4,5-tetrahydrodipicolinate + H2O (R10147, EC 4.3.3.7). Catalysed by 4-hydroxy-tetrahydrodipicolinate synthase: C1M51_15300.
- 3-Hydroxypimeloyl-CoA <=> 3-Oxopimeloyl-CoA. 3-Hydroxypimeloyl-CoA + NAD+ <=> 3-Oxopimeloyl-CoA + NADH + H+ (R05305, EC 1.1.1.35). Catalysed by 3-hydroxyacyl-CoA dehydrogenase: C1M51_11215, C1M51_18690.
- 3-Oxopimeloyl-CoA <=> Glutaryl-CoA. 3-Oxopimeloyl-CoA + CoA <=> Glutaryl-CoA + Acetyl-CoA (R05586, EC 2.3.1.16). Catalysed by acetyl-CoA acyltransferase: C1M51_11210.
- Xanthine <=> Urate. Xanthine + NAD+ + H2O <=> Urate + NADH + H+ (R02103, EC 1.17.1.4). Catalysed by xanthine dehydrogenase small subunit: xdhA (C1M51_13115); xanthine dehydrogenase large subunit: xdhB (C1M51_13110).
- 5-Hydroxyisourate <=> 5-Hydroxy-2-oxo-4-ureido-2,5-dihydro-1H-imidazole-5-carboxylate. 5-Hydroxyisourate + H2O <=> 5-Hydroxy-2-oxo-4-ureido-2,5-dihydro-1H-imidazole-5-carboxylate (R06601, EC 3.5.2.17). Catalysed by 5-hydroxyisourate hydrolase: uraH (C1M51_13015).
- (S)-Allantoin <=> Allantoate. (S)-Allantoin + H2O <=> Allantoate (R02425, EC 3.5.2.5). Catalysed by allantoinase: puuE (C1M51_13005).
- Urea <=> HCO3- + Ammonia. Urea + 2 H2O <=> HCO3- + 2 Ammonia (R13420, EC 3.5.1.5). Catalysed by urease subunit alpha: ureC (C1M51_12465); urease subunit beta: C1M51_12470; urease subunit gamma: C1M51_12475.
- Ammonia <=> L-Glutamine. ATP + L-Glutamate + Ammonia <=> ADP + Orthophosphate + L-Glutamine (R00253, EC 6.3.1.2). Catalysed by glutamine synthetase: glnT (C1M51_18060), C1M51_18110.
- (S)-Allantoin <=> (R)(-)-Allantoin (R03925, EC 5.1.99.3). Catalysed by allantoin racemase: C1M51_06705.
- Acrylic acid <=> Acrylamide. Acrylic acid + Ammonia <=> Acrylamide + H2O (R05551, EC 3.5.1.4). Catalysed by amidase: C1M51_04340, C1M51_07935.
- Sulfite <=> Sulfate. Sulfite + Quinone + H2O <=> Sulfate + Hydroquinone (R11487, EC 1.8.5.6). Catalysed by sulfite dehydrogenase (quinone) subunit SoeA: C1M51_13345.
- O-Succinyl-L-homoserine + Hydrogen sulfide <=> L-Homocysteine + Succinate (R01288, EC 2.5.1.-). Catalysed by O-succinylhomoserine sulfhydrylase: C1M51_16930.
- Thiosulfate <=> Sulfite. Thiosulfate + Cyanide ion <=> Sulfite + Thiocyanate (R01931, EC 2.8.1.1). Catalysed by thiosulfate/3-mercaptopyruvate sulfurtransferase: C1M51_14960.
- D-Glucose 1-phosphate <=> UDP-glucose. UTP + D-Glucose 1-phosphate <=> Diphosphate + UDP-glucose (R00289, EC 2.7.7.9). Catalysed by UTP--glucose-1-phosphate uridylyltransferase: galU (C1M51_02480).
- UDP-glucose <=> UDP-glucuronate. UDP-glucose + H2O + 2 NAD+ <=> UDP-glucuronate + 2 NADH + 2 H+ (R00286, EC 1.1.1.22). Catalysed by UDPglucose 6-dehydrogenase: C1M51_12145.
- O-Phospho-L-serine <=> L-Serine. O-Phospho-L-serine + H2O <=> L-Serine + Orthophosphate (R00582, EC 3.1.3.3). Catalysed by phosphoserine phosphatase: serB (C1M51_00360).
- D-Fructose 1-phosphate <=> Glycerone phosphate. D-Fructose 1-phosphate <=> Glycerone phosphate + D-Glyceraldehyde (R02568, EC 4.1.2.13). Catalysed by fructose-bisphosphate aldolase, class II: C1M51_03700, C1M51_10645.
- Butanal <=> Butanoyl-CoA. Butanal + CoA + NAD+ <=> Butanoyl-CoA + NADH + H+ (R01172, EC 1.2.1.10, 1.2.1.87). Catalysed by acetaldehyde/propanal dehydrogenase: C1M51_06445, C1M51_16315.
- Pyridoxamine <=> Pyridoxal. Pyridoxamine + H2O + Oxygen <=> Pyridoxal + Ammonia + Hydrogen peroxide (R01710, EC 1.4.3.5). Catalysed by pyridoxamine 5'-phosphate oxidase: pdxH (C1M51_14085).
- Pyridoxine <=> Pyridoxal. Pyridoxine + Oxygen <=> Pyridoxal + Hydrogen peroxide (R01711, EC 1.4.3.5). Catalysed by pyridoxamine 5'-phosphate oxidase: pdxH.
- L-Homoserine <=> O-Phospho-L-homoserine. ATP + L-Homoserine <=> ADP + O-Phospho-L-homoserine (R01771, EC 2.7.1.39). Catalysed by homoserine kinase type II: C1M51_02425.
- O-Phospho-L-homoserine <=> L-Threonine. O-Phospho-L-homoserine + H2O <=> L-Threonine + Orthophosphate (R01466, EC 4.2.3.1). Catalysed by threonine synthase: C1M51_00495.
- L-Threonine <=> Glycine. L-Threonine <=> Glycine + Acetaldehyde (R00751, EC 4.1.2.48). Catalysed by threonine aldolase: C1M51_01065.
- L-Homoserine <=> L-Aspartate 4-semialdehyde. L-Homoserine + NAD+ <=> L-Aspartate 4-semialdehyde + NADH + H+ (R01773, EC 1.1.1.3). Catalysed by homoserine dehydrogenase: C1M51_00500.
- L-Homoserine <=> L-Aspartate 4-semialdehyde. L-Homoserine + NADP+ <=> L-Aspartate 4-semialdehyde + NADPH + H+ (R01775, EC 1.1.1.3). Catalysed by homoserine dehydrogenase: C1M51_00500.
- L-Homoserine <=> O-Succinyl-L-homoserine. Succinyl-CoA + L-Homoserine <=> CoA + O-Succinyl-L-homoserine (R01777, EC 2.3.1.46). Catalysed by homoserine O-acetyltransferase/O-succinyltransferase: C1M51_07770, C1M51_13680.
- Testosterone <=> Androstenedione. Testosterone + NAD+ <=> Androstenedione + NADH + H+ (R01836, EC 1.1.1.51). Catalysed by 3(or 17)beta-hydroxysteroid dehydrogenase: C1M51_13620.
- Testosterone <=> Androstenedione. Testosterone + NADP+ <=> Androstenedione + NADPH + H+ (R01838, EC 1.1.1.51). Catalysed by 3(or 17)beta-hydroxysteroid dehydrogenase: C1M51_13620.
- N-Succinyl-LL-2,6-diaminoheptanedioate <=> LL-2,6-Diaminoheptanedioate. N-Succinyl-LL-2,6-diaminoheptanedioate + H2O <=> Succinate + LL-2,6-Diaminoheptanedioate (R02734, EC 3.5.1.18). Catalysed by succinyl-diaminopimelate desuccinylase: C1M51_12995, C1M51_18540.
- LL-2,6-Diaminoheptanedioate <=> meso-2,6-Diaminoheptanedioate (R02735, EC 5.1.1.7). Catalysed by diaminopimelate epimerase: C1M51_05850.
- meso-2,6-Diaminoheptanedioate <=> L-Lysine. meso-2,6-Diaminoheptanedioate <=> L-Lysine + CO2 (R00451, EC 4.1.1.20). Catalysed by diaminopimelate decarboxylase: lysA (C1M51_05195).
- Vanillate <=> 3,4-Dihydroxybenzoate. Vanillate + Oxygen + NADH + H+ <=> 3,4-Dihydroxybenzoate + NAD+ + H2O + Formaldehyde (R05274, EC 1.14.13.82). Catalysed by vanillate monooxygenase ferredoxin subunit: C1M51_04235.
- 3-Hydroxy-3-(4-methylpent-3-en-1-yl)glutaryl-CoA <=> 7-Methyl-3-oxo-6-octenoyl-CoA. 3-Hydroxy-3-(4-methylpent-3-en-1-yl)glutaryl-CoA <=> 7-Methyl-3-oxo-6-octenoyl-CoA + Acetate (R08090, EC 4.1.3.4). Catalysed by hydroxymethylglutaryl-CoA lyase: C1M51_06595.
- 7-Methyl-3-oxo-6-octenoyl-CoA <=> 5-Methylhex-4-enoyl-CoA + Acetyl-CoA. 7-Methyl-3-oxo-6-octenoyl-CoA + CoA <=> 5-Methylhex-4-enoyl-CoA + Acetyl-CoA (R08091, EC 2.3.1.16). Catalysed by acetyl-CoA acyltransferase: C1M51_11210.
- (2E)-5-Methylhexa-2,4-dienoyl-CoA <=> 3-Hydroxy-5-methylhex-4-enoyl-CoA. (2E)-5-Methylhexa-2,4-dienoyl-CoA + H2O <=> 3-Hydroxy-5-methylhex-4-enoyl-CoA (R08093, EC 4.2.1.17). Catalysed by enoyl-CoA hydratase: C1M51_12100.
- 5-Methyl-3-oxo-4-hexenoyl-CoA <=> 3-Methylcrotonyl-CoA. 5-Methyl-3-oxo-4-hexenoyl-CoA + CoA <=> 3-Methylcrotonyl-CoA + Acetyl-CoA (R08095, EC 2.3.1.16). Catalysed by acetyl-CoA acyltransferase: C1M51_11210.
- O-Phospho-L-serine <=> 3-Phosphonooxypyruvate. O-Phospho-L-serine + 2-Oxoglutarate <=> 3-Phosphonooxypyruvate + L-Glutamate (R04173, EC 2.6.1.52). Catalysed by phosphoserine aminotransferase: C1M51_16455.
- 2,3,4,5-Tetrahydrodipicolinate <=> (2S,4S)-4-Hydroxy-2,3,4,5-tetrahydrodipicolinate. 2,3,4,5-Tetrahydrodipicolinate + NAD+ + H2O <=> (2S,4S)-4-Hydroxy-2,3,4,5-tetrahydrodipicolinate + NADH + H+ (R04198, EC 1.17.1.8). Catalysed by 4-hydroxy-tetrahydrodipicolinate reductase: C1M51_10290.
- 2,3,4,5-Tetrahydrodipicolinate <=> (2S,4S)-4-Hydroxy-2,3,4,5-tetrahydrodipicolinate. 2,3,4,5-Tetrahydrodipicolinate + NADP+ + H2O <=> (2S,4S)-4-Hydroxy-2,3,4,5-tetrahydrodipicolinate + NADPH + H+ (R04199, EC 1.17.1.8). Catalysed by 4-hydroxy-tetrahydrodipicolinate reductase: C1M51_10290.
- Protoanemonin <=> cis-Acetylacrylate. Protoanemonin + H2O <=> cis-Acetylacrylate (R05510, EC 3.1.1.45). Catalysed by carboxymethylenebutenolidase: C1M51_04625.
- 2,3,4,5-Tetrahydrodipicolinate <=> N-Succinyl-2-L-amino-6-oxoheptanedioate. Succinyl-CoA + 2,3,4,5-Tetrahydrodipicolinate + H2O <=> CoA + N-Succinyl-2-L-amino-6-oxoheptanedioate (R04365, EC 2.3.1.117). Catalysed by 2,3,4,5-tetrahydropyridine-2,6-dicarboxylate N-succinyltransferase: dapD (C1M51_18530).
- N-Succinyl-LL-2,6-diaminoheptanedioate <=> N-Succinyl-2-L-amino-6-oxoheptanedioate. N-Succinyl-LL-2,6-diaminoheptanedioate + 2-Oxoglutarate <=> N-Succinyl-2-L-amino-6-oxoheptanedioate + L-Glutamate (R04475, EC 2.6.1.17). Catalysed by acetylornithine/N-succinyldiaminopimelate aminotransferase: C1M51_04745; N-succinyldiaminopimelate aminotransferase: C1M51_18525.
- cis-4-Carboxymethylenebut-2-en-4-olide <=> 2-Maleylacetate. cis-4-Carboxymethylenebut-2-en-4-olide + H2O <=> 2-Maleylacetate (R03893, EC 3.1.1.45). Catalysed by carboxymethylenebutenolidase: C1M51_04625.
- 3-Sulfocatechol <=> 2-Hydroxymuconate. 3-Sulfocatechol + Oxygen + H2O <=> 2-Hydroxymuconate + Sulfite (R07795, EC 1.13.11.2). Catalysed by catechol 2,3-dioxygenase: C1M51_06310, C1M51_15420.
- Ethanol <=> Acetaldehyde. Ethanol + 2 Ferricytochrome c <=> 2 Ferrocytochrome c + Acetaldehyde + 2 H+ (R05198, EC 1.1.2.8). Catalysed by alcohol dehydrogenase (cytochrome c): C1M51_00245, C1M51_00265, C1M51_08185, C1M51_10925, C1M51_11510.
- 2-Chloroethanol <=> Chloroacetaldehyde. 2-Chloroethanol + 2 Ferricytochrome c <=> Chloroacetaldehyde + 2 Ferrocytochrome c + 2 H+ (R05285, EC 1.1.2.8). Catalysed by alcohol dehydrogenase (cytochrome c): C1M51_00245, C1M51_00265, C1M51_08185, C1M51_10925, C1M51_11510.
- Chloroacetaldehyde <=> Chloroacetic acid. Chloroacetaldehyde + NAD+ + H2O <=> Chloroacetic acid + NADH + H+ (R05286, EC 1.2.1.3). Catalysed by aldehyde dehydrogenase (NAD+): C1M51_15225.
- Chloroacetic acid <=> Glycolate. Chloroacetic acid + H2O <=> Glycolate + Hydrochloric acid (R05287, EC 3.8.1.2, 3.8.1.3). Catalysed by 2-haloacid dehalogenase: C1M51_09975; haloacetate dehalogenase: C1M51_07960.
- trans-3-Chloroallyl aldehyde <=> trans-3-Chloroacrylic acid. trans-3-Chloroallyl aldehyde + H2O <=> trans-3-Chloroacrylic acid + 2 H+ (R05237, EC 1.2.1.3). Catalysed by aldehyde dehydrogenase (NAD+): C1M51_15225.
- cis-3-Chloroallyl aldehyde <=> cis-3-Chloroacrylic acid. cis-3-Chloroallyl aldehyde + H2O <=> cis-3-Chloroacrylic acid + 2 H+ (R05238, EC 1.2.1.3). Catalysed by aldehyde dehydrogenase (NAD+): C1M51_15225.
- 3-Vinylcatechol <=> 2-Hydroxy-6-oxoocta-2,4,7-trienoate. 3-Vinylcatechol + Oxygen <=> 2-Hydroxy-6-oxoocta-2,4,7-trienoate (R05404, EC 1.13.11.2). Catalysed by catechol 2,3-dioxygenase: C1M51_06310, C1M51_15420.
- 2-Hydroxy-6-oxoocta-2,4,7-trienoate <=> 2-Hydroxy-2,4-pentadienoate + Acrylic acid. 2-Hydroxy-6-oxoocta-2,4,7-trienoate + H2O <=> 2-Hydroxy-2,4-pentadienoate + Acrylic acid (R05362, EC 3.7.1.9). Catalysed by 2-hydroxymuconate-semialdehyde hydrolase: C1M51_15405.
- Benzoylacetyl-CoA <=> Benzoyl-CoA. Benzoylacetyl-CoA + CoA <=> Benzoyl-CoA + Acetyl-CoA (R05506, EC 2.3.1.16). Catalysed by acetyl-CoA acyltransferase: C1M51_11210.
- 4-Chlorocatechol <=> 5-Chloro-2-hydroxymuconic semialdehyde. 4-Chlorocatechol + Oxygen <=> 5-Chloro-2-hydroxymuconic semialdehyde (R05406, EC 1.13.11.2). Catalysed by catechol 2,3-dioxygenase: C1M51_06310, C1M51_15420.
- cis-2-Chloro-4-carboxymethylenebut-2-en-1,4-olide <=> 2-Chloromaleylacetate. cis-2-Chloro-4-carboxymethylenebut-2-en-1,4-olide + H2O <=> 2-Chloromaleylacetate (R05511, EC 3.1.1.45). Catalysed by carboxymethylenebutenolidase: C1M51_04625.
- trans-4-Carboxymethylenebut-2-en-4-olide <=> 2-Maleylacetate. trans-4-Carboxymethylenebut-2-en-4-olide + H2O <=> 2-Maleylacetate (R06838, EC 3.1.1.45). Catalysed by carboxymethylenebutenolidase: C1M51_04625.
- 1-Carboxybiuret <=> Urea-1,3-dicarboxylate. 1-Carboxybiuret + H2O <=> Urea-1,3-dicarboxylate + Ammonia (R12333, EC 3.5.1.131). Catalysed by 1-carboxybiuret hydrolase: C1M51_12975.
- Urea-1-carboxylate <=> CO2. Urea-1-carboxylate + H2O <=> 2 CO2 + 2 Ammonia (R00005, EC 3.5.1.54). Catalysed by allophanate hydrolase: atzF (C1M51_12985).
- Biuret <=> Urea-1-carboxylate. Biuret + H2O <=> Urea-1-carboxylate + Ammonia (R05563, EC 3.5.1.84). Catalysed by biuret amidohydrolase: C1M51_12935, C1M51_12945.
- 2,5-Dichloro-carboxymethylenebut-2-en-4-olide <=> 2,5-Dichloro-4-oxohex-2-enedioate. 2,5-Dichloro-carboxymethylenebut-2-en-4-olide + H2O <=> 2,5-Dichloro-4-oxohex-2-enedioate (R06835, EC 3.1.1.45). Catalysed by carboxymethylenebutenolidase: C1M51_04625.
- 2-Phenylacetamide <=> Phenylacetic acid. 2-Phenylacetamide + H2O <=> Phenylacetic acid + Ammonia (R02540, EC 3.5.1.4). Catalysed by amidase: C1M51_04340, C1M51_07935.
- Phenylacetonitrile <=> Phenylacetic acid. Phenylacetonitrile + 2 H2O <=> Phenylacetic acid + Ammonia (R07855, EC 3.5.5.1). Catalysed by nitrilase: C1M51_04285, C1M51_07255.
- Benzonitrile <=> Benzoate. Benzonitrile + 2 H2O <=> Benzoate + Ammonia (R05591, EC 3.5.5.1). Catalysed by nitrilase: C1M51_04285, C1M51_07255.
- Benzamide <=> Benzoate. Benzamide + H2O <=> Benzoate + Ammonia (R05590, EC 3.5.1.4). Catalysed by amidase: C1M51_04340, C1M51_07935.
- 2,4-Diamino-6-nitrotoluene <=> 2,4-Diamino-6-hydroxylaminotoluene (R08034, EC 1.12.99.6). Catalysed by hydrogenase large subunit: C1M51_03885; hydrogenase small subunit: C1M51_03890; uptake hydrogenase small subunit: C1M51_03785, C1M51_06135; uptake hydrogenase large subunit: C1M51_03780, C1M51_06140.
- 5-Fluoromuconolactone <=> 2-Maleylacetate. 5-Fluoromuconolactone + H2O <=> 2-Maleylacetate + Hydrofluoric acid (R08120, EC 3.1.1.45). Catalysed by carboxymethylenebutenolidase: C1M51_04625.
- 4-Fluoromuconolactone <=> 2-Maleylacetate. 4-Fluoromuconolactone + H2O <=> 2-Maleylacetate + Hydrofluoric acid (R08121, EC 3.1.1.45). Catalysed by carboxymethylenebutenolidase: C1M51_04625.
- 2,3,5-Trichlorodienelactone <=> 2,3,5-Trichloromaleylacetate. 2,3,5-Trichlorodienelactone + H2O <=> 2,3,5-Trichloromaleylacetate (R09136, EC 3.1.1.45). Catalysed by carboxymethylenebutenolidase: C1M51_04625.
- 3-Chloro-2-methyldienelactone <=> 3-Chloro-2-methylmaleylacetate. 3-Chloro-2-methyldienelactone + H2O <=> 3-Chloro-2-methylmaleylacetate (R09220, EC 3.1.1.45). Catalysed by carboxymethylenebutenolidase: C1M51_04625.
- 2-Chloro-5-methyl-cis-dienelactone <=> 2-Chloro-5-methylmaleylacetate. 2-Chloro-5-methyl-cis-dienelactone + H2O <=> 2-Chloro-5-methylmaleylacetate (R09222, EC 3.1.1.45). Catalysed by carboxymethylenebutenolidase: C1M51_04625.
- Methanesulfonic acid <=> Sulfite. Methanesulfonic acid + NADH + H+ + Oxygen <=> Formaldehyde + NAD+ + Sulfite + H2O (R09513, EC 1.14.13.111). Catalysed by toluene monooxygenase electron transfer component: C1M51_13805, C1M51_16300; methanesulfonate monooxygenase subunit alpha: C1M51_13795; methanesulfonate monooxygenase subunit beta: C1M51_13800.
- Epiandrosterone <=> 5alpha-Androstane-3,17-dione. Epiandrosterone + NAD+ <=> 5alpha-Androstane-3,17-dione + NADH + H+ (R09956, EC 1.1.1.51). Catalysed by 3(or 17)beta-hydroxysteroid dehydrogenase: C1M51_13620.
- Dehydroepiandrosterone <=> 5-Androstene-3,17-dione. Dehydroepiandrosterone + NAD+ <=> 5-Androstene-3,17-dione + NADH + H+ (R09957, EC 1.1.1.51). Catalysed by 3(or 17)beta-hydroxysteroid dehydrogenase: C1M51_13620.
- Methanesulfonic acid <=> Sulfite. Methanesulfonic acid + Reduced FMN + Oxygen <=> FMN + Sulfite + H2O + Formaldehyde (R10206, EC 1.14.14.34, 1.14.14.5). Catalysed by FMN reductase: ssuE (C1M51_16955); alkanesulfonate monooxygenase: ssuD (C1M51_09760).
- 3,24-Dioxocholest-4-en-26-oyl-CoA <=> 3-Oxochol-4-en-24-oyl-CoA. 3,24-Dioxocholest-4-en-26-oyl-CoA + CoA <=> 3-Oxochol-4-en-24-oyl-CoA + Propanoyl-CoA (R13467, EC 2.3.1.16). Catalysed by acetyl-CoA acyltransferase: C1M51_11210.
- 3,22-Dioxochol-4-en-24-oyl-CoA <=> 3-Oxopregnene-20-carboxyl-CoA. 3,22-Dioxochol-4-en-24-oyl-CoA + CoA <=> 3-Oxopregnene-20-carboxyl-CoA + Acetyl-CoA (R13471, EC 2.3.1.16). Catalysed by acetyl-CoA acyltransferase: C1M51_11210.
- 3-[(3aS,4S,5R,7aS)-5-Hydroxy-7a-methyl-1-oxooctahydro-1H-inden-4-yl]-3-oxopropanoyl-CoA <=> (3aS,4S,5R,7aS)-5-Hydroxy-7a-methyl-1-oxooctahydro-1H-indene-4-carboxyl-CoA + Acetyl-CoA. 3-[(3aS,4S,5R,7aS)-5-Hydroxy-7a-methyl-1-oxooctahydro-1H-inden-4-yl]-3-oxopropanoyl-CoA + CoA <=> (3aS,4S,5R,7aS)-5-Hydroxy-7a-methyl-1-oxooctahydro-1H-indene-4-carboxyl-CoA + Acetyl-CoA (R13479, EC 2.3.1.16). Catalysed by acetyl-CoA acyltransferase: C1M51_11210.
- 9-Carboxy-6-methyl-3,7-dioxononanoyl-CoA <=> 7-Carboxy-4-methyl-5-oxoheptanoyl-CoA. 9-Carboxy-6-methyl-3,7-dioxononanoyl-CoA + CoA <=> 7-Carboxy-4-methyl-5-oxoheptanoyl-CoA + Acetyl-CoA (R13483, EC 2.3.1.16). Catalysed by acetyl-CoA acyltransferase: C1M51_11210.

[Other genes on the map]
- C1M51_13655: carnitine dehydratase [K01796; EC 5.1.99.4]
- fdx (C1M51_16365): ISC system 2Fe-2S type ferredoxin [K04755]
- C1M51_18160: MxaL protein [K16259]

This pathway is Microbial metabolism in diverse environments - Methylibium sp. Pch-M.
KEGG pathway metp01120

[Modules complete in this genome]
- Formaldehyde assimilation, serine pathway (M00346)
- Pentose phosphate pathway, non-oxidative phase, fructose-6P => ribose-5P (M00007)
- Benzene degradation, benzene => catechol (M00548)
- Assimilatory nitrate reduction, nitrate => ammonia (M00531)
- Sulfur oxidation, SOX system, thiosulfate => sulfate (M00595)
- Catechol meta-cleavage, catechol => acetyl-CoA / 4-methylcatechol => propanoyl-CoA (M00569)
- CAM (Crassulacean acid metabolism), dark (M00168)
- Reductive pentose phosphate cycle (Calvin cycle) (M00165)
